AGORA2 Escherichia coli O111 H11 str CVM9553: Histidine metabolism
Organism: Escherichia coli O111 H11 str CVM9553
12 reactions and 9 genes.

1. ATP phosphoribosyltransferase (ATPPRT), EC 2.4.2.17
   ATP + 5-Phospho-alpha-D-ribose 1-diphosphate → Diphosphate + 1-(5-Phosphoribosyl)-ATP  (cytosol)
   Genes: 1165947.3.4624_1.peg

2. phosphoribosyl-ATP pyrophosphatase (PRATPP), EC 3.6.1.31
   H2O + 1-(5-Phosphoribosyl)-ATP → H+ + Diphosphate + 1-(5-Phosphoribosyl)-AMP  (cytosol)
   Genes: 1165947.3.4617_5_4.peg

3. phosphoribosyl-AMP cyclohydrolase (PRAMPC), EC 3.5.4.19
   H2O + 1-(5-Phosphoribosyl)-AMP → 1-(5-Phosphoribosyl)-5-[(5-phosphoribosylamino)methylideneamino]imidazole-4-carboxamide  (cytosol)
   Genes: 1165947.3.4617_5_4.peg

4. 1-(5-phosphoribosyl)-5-[(5-phosphoribosylamino)methylideneamino)imidazole-4-carboxamide isomerase (PRMICI), EC 5.3.1.16
   1-(5-Phosphoribosyl)-5-[(5-phosphoribosylamino)methylideneamino]imidazole-4-carboxamide ⇌ 5-[(5-phospho-1-deoxyribulos-1-ylamino)methylideneamino]-1-(5-phosphoribosyl)imidazole-4-carboxamide  (cytosol)
   Genes: 1165947.3.4619_6.peg

5. Imidazole-glycerol-3-phosphate synthase (IG3PS), EC 2.4.2.-
   L-glutamine + 5-[(5-phospho-1-deoxyribulos-1-ylamino)methylideneamino]-1-(5-phosphoribosyl)imidazole-4-carboxamide → 5-Amino-1-(5-Phospho-D-ribosyl)imidazole-4-carboxamide + D-erythro-1-(Imidazol-4-yl)glycerol 3-phosphate + L-glutamate + H+  (cytosol)
   Genes: 1165947.3.4620_7.peg

6. imidazoleglycerol-phosphate dehydratase (IGPDH), EC 4.2.1.19
   D-erythro-1-(Imidazol-4-yl)glycerol 3-phosphate → H2O + 3-(Imidazol-4-yl)-2-oxopropyl phosphate  (cytosol)
   Genes: 1165947.3.4621_11_8.peg

7. Histidinol-phosphate aminotransferase (EC 2.6.1.9) (HSTPTr)
   2-Oxoglutarate + L-Histidinol phosphate ⇌ L-glutamate + 3-(Imidazol-4-yl)-2-oxopropyl phosphate  (cytosol)
   Genes: 1165947.3.4622_9.peg

8. histidinol-phosphatase (HISTP), EC 3.1.3.15
   H2O + L-Histidinol phosphate → L-Histidinol + phosphate  (cytosol)
   Genes: 1165947.3.4621_11_8.peg

9. histidinol dehydrogenase (HISTD), EC 1.1.1.23
   H2O + L-Histidinol + 2 NAD+ → 3 H+ + L-histidine + 2 NADH  (cytosol)
   Genes: 1165947.3.4623_15.peg

10. L-histidinol:NAD+ oxidoreductase (HISTDOX)
   L-Histidinol + NAD+ ⇌ H+ + L-Histidinal + NADH  (cytosol)
   Genes: BC10_RS25045

11. L-histidinal:NAD+ oxidoreductase (HISTLOX)
   H2O + L-Histidinal + NAD+ → 2 H+ + L-histidine + NADH  (cytosol)
   Genes: BC10_RS25045

12. iad[c] amidohydrolase (INHINDH), EC 3.5.1.4
   H2O + Indole-3-acetamide → indole-3-acetate + Ammonium  (cytosol)
   Genes: BC10_RS11655

Genes: 1165947.3.4624_1.peg, 1165947.3.4623_15.peg, BC10_RS25045, 1165947.3.4621_11_8.peg, 1165947.3.4622_9.peg, 1165947.3.4620_7.peg, BC10_RS11655, 1165947.3.4617_5_4.peg, 1165947.3.4619_6.peg